Vitamin B12 metabolism in Staphylococcus aureus subsp aureus CIG1242
Subsystem of AGORA2 Staphylococcus aureus subsp aureus CIG1242, a genome-scale metabolic model of Staphylococcus aureus subsp aureus CIG1242, version 2.01. It holds 11 reactions and 3 genes.

- ATP + Cobinamide + H+ <-> Adenosyl cobinamide + triphosphate(5-) in the cytosol. Cobinamide adenyltransferase (EC 2.5.1.17), no gene assigned. MetaNetX MNXR81868.
- Adenosyl cobinamide + ATP -> Adenosyl cobinamide phosphate + ADP + H+ in the cytosol. Adenosyl cobinamide kinase (EC 2.7.1.156), no gene assigned. MetaNetX MNXR81559.
- Adenosyl cobinamide phosphate + GTP + H+ -> Adenosine-GDP-cobinamide + Diphosphate in the cytosol. Adenosyl cobinamide phosphate guanyltransferase (EC 2.7.1.156), no gene assigned. MetaNetX MNXR356.
- Adenosine-GDP-cobinamide + N1-(alpha-D-ribosyl)-5,6-dimethylbenzimidazole -> Adenosylcobalamin + GMP + H+ in the cytosol. Adenosylcobalamin 5-phosphate synthase (EC 3.1.3.73), no gene assigned. MetaNetX MNXR81563.
- ATP + Cob(I)alamin + H+ <-> Adenosylcobalamin + triphosphate(5-) in the cytosol. cob(I)alamin adenosyltransferase (EC 2.5.1.17), no gene assigned. MetaNetX MNXR81874.
- 2 S-Adenosyl-L-methionine + Coproporphyrinogen III -> 2 CO2 + 2 5-Deoxyadenosine + 2 L-methionine + Protoporphyrinogen IX in the cytosol. Oxygen Independent coproporphyrinogen-III oxidase (EC 1.3.99.22), no gene assigned. MetaNetX MNXR1273.
- N1-(5-Phospho-alpha-D-ribosyl)-5,6-dimethylbenzimidazole + H2O -> phosphate + N1-(alpha-D-ribosyl)-5,6-dimethylbenzimidazole in the cytosol. alpha-ribazole 5-phosphate phosphatase (EC 3.1.3.-), no gene assigned. MetaNetX MNXR4671.
- S-Adenosyl-L-methionine + Uroporphyrinogen III <-> S-Adenosyl-L-homocysteine + H+ + Precorrin 1 in the cytosol. S adenosyl L methionine uroporphyrinogen III C methyltransferase, encoded by DH55_RS17480. MetaNetX MNXR5475.
- S-Adenosyl-L-methionine + Precorrin 1 <-> S-Adenosyl-L-homocysteine + dihydrosirohydrochlorin in the cytosol. S adenosyl L methionine precorrin 1 C methyltransferase, encoded by DH55_RS17480. MetaNetX MNXR6043.
- dihydrosirohydrochlorin + NAD+ -> H+ + NADH + sirohydrochlorin in the cytosol. sirohydrochlorin dehydrogenase (NAD) (EC 1.3.1.76, 2.1.1.107), encoded by 931436.3.2582_2.peg or 931436.3.2791_1.peg. MetaNetX MNXR69898.
- Fe2+ + sirohydrochlorin -> 3 H+ + Siroheme in the cytosol. sirohydrochlorin ferrochelatase (EC 2.1.1.107, 1.3.1.76, 4.99.1.4), no gene assigned. MetaNetX MNXR69900.